A KEGG organism pathway
Organism: Burkholderia mallei 6 (Prokaryotes > Bacteria > Betaproteobacteria > Burkholderia)
The steps and any description are KEGG's general ones. This genome's genes are matched to them by orthology.

[Reaction sequence 1]
Step 1: 5-Phospho-alpha-D-ribose 1-diphosphate + L-Glutamine => 5-Phosphoribosylamine. 5-Phosphoribosylamine + Diphosphate + L-Glutamate <=> L-Glutamine + 5-Phospho-alpha-D-ribose 1-diphosphate + H2O (R01072, EC 2.4.2.14). Catalysed by amidophosphoribosyltransferase: purF (DM78_4221).
Step 2: 5-Phosphoribosylamine => 5'-Phosphoribosylglycinamide. ATP + 5-Phosphoribosylamine + Glycine <=> ADP + Orthophosphate + 5'-Phosphoribosylglycinamide (R04144, EC 6.3.4.13). Catalysed by phosphoribosylamine---glycine ligase: purD (DM78_2426).
Step 3: 5'-Phosphoribosylglycinamide => 5'-Phosphoribosyl-N-formylglycinamide. 10-Formyltetrahydrofolate + 5'-Phosphoribosylglycinamide <=> Tetrahydrofolate + 5'-Phosphoribosyl-N-formylglycinamide (R04325, EC 2.1.2.2). Catalysed by phosphoribosylglycinamide formyltransferase 1: purN (DM78_2545). Alternatively: Formate + ATP + 5'-Phosphoribosylglycinamide <=> ADP + Orthophosphate + 5'-Phosphoribosyl-N-formylglycinamide (R06974, EC 6.3.1.21). Catalysed by phosphoribosylglycinamide formyltransferase 2: purT (DM78_2459).
Step 4: 5'-Phosphoribosyl-N-formylglycinamide => 2-(Formamido)-N1-(5'-phosphoribosyl)acetamidine. ATP + 5'-Phosphoribosyl-N-formylglycinamide + L-Glutamine + H2O <=> ADP + Orthophosphate + 2-(Formamido)-N1-(5'-phosphoribosyl)acetamidine + L-Glutamate (R04463, EC 6.3.5.3). Catalysed by phosphoribosylformylglycinamidine synthase: purL (DM78_1771).
Step 5: 2-(Formamido)-N1-(5'-phosphoribosyl)acetamidine => Aminoimidazole ribotide. ATP + 2-(Formamido)-N1-(5'-phosphoribosyl)acetamidine <=> ADP + Orthophosphate + Aminoimidazole ribotide (R04208, EC 6.3.3.1). Catalysed by phosphoribosylformylglycinamidine cyclo-ligase: purM (DM78_2688).
Step 6: Aminoimidazole ribotide => 5-Carboxyamino-1-(5-phospho-D-ribosyl)imidazole. ATP + Aminoimidazole ribotide + HCO3- <=> ADP + Orthophosphate + 5-Carboxyamino-1-(5-phospho-D-ribosyl)imidazole (R07404, EC 6.3.4.18). Catalysed by 5-(carboxyamino)imidazole ribonucleotide synthase: purK (DM78_297).
Step 7: 5-Carboxyamino-1-(5-phospho-D-ribosyl)imidazole <=> 1-(5-Phospho-D-ribosyl)-5-amino-4-imidazolecarboxylate (R07405, EC 5.4.99.18). Catalysed by 5-(carboxyamino)imidazole ribonucleotide mutase: purE (DM78_298).
Step 8: 1-(5-Phospho-D-ribosyl)-5-amino-4-imidazolecarboxylate <=> 1-(5'-Phosphoribosyl)-5-amino-4-(N-succinocarboxamide)-imidazole. ATP + 1-(5-Phospho-D-ribosyl)-5-amino-4-imidazolecarboxylate + L-Aspartate <=> ADP + Orthophosphate + 1-(5'-Phosphoribosyl)-5-amino-4-(N-succinocarboxamide)-imidazole (R04591, EC 6.3.2.6). Catalysed by phosphoribosylaminoimidazole-succinocarboxamide synthase: purC (DM78_299).
Step 9: 1-(5'-Phosphoribosyl)-5-amino-4-(N-succinocarboxamide)-imidazole <=> 1-(5'-Phosphoribosyl)-5-amino-4-imidazolecarboxamide. 1-(5'-Phosphoribosyl)-5-amino-4-(N-succinocarboxamide)-imidazole <=> Fumarate + 1-(5'-Phosphoribosyl)-5-amino-4-imidazolecarboxamide (R04559, EC 4.3.2.2). Catalysed by adenylosuccinate lyase: purB (DM78_617).
Step 10: 1-(5'-Phosphoribosyl)-5-amino-4-imidazolecarboxamide => 1-(5'-Phosphoribosyl)-5-formamido-4-imidazolecarboxamide. 10-Formyltetrahydrofolate + 1-(5'-Phosphoribosyl)-5-amino-4-imidazolecarboxamide <=> Tetrahydrofolate + 1-(5'-Phosphoribosyl)-5-formamido-4-imidazolecarboxamide (R04560, EC 2.1.2.3). Catalysed by phosphoribosylaminoimidazolecarboxamide formyltransferase / IMP cyclohydrolase: purH (DM78_538).
Step 11: 1-(5'-Phosphoribosyl)-5-formamido-4-imidazolecarboxamide <=> IMP. IMP + H2O <=> 1-(5'-Phosphoribosyl)-5-formamido-4-imidazolecarboxamide (R01127, EC 3.5.4.10). Catalysed by phosphoribosylaminoimidazolecarboxamide formyltransferase / IMP cyclohydrolase: purH.

[Reaction sequence 2 (genes listed for only part of it)]
Step 1: AMP => IMP. Reaction R00181. No gene is listed for this step.
Step 2: IMP => Inosine. IMP + H2O <=> Inosine + Orthophosphate (R01126, EC 3.1.3.5). Catalysed by 5'/3'-nucleotidase: surE (DM78_1686).
Step 3: From the substrate of step 1: AMP => Adenosine. AMP + H2O <=> Adenosine + Orthophosphate (R00183, EC 3.1.3.5). Catalysed by 5'/3'-nucleotidase: surE.
Step 4: Adenosine => Inosine. Adenosine + H2O <=> Inosine + Ammonia (R01560, EC 3.5.4.4). Catalysed by purine-nucleoside/S-methyl-5'-thioadenosine phosphorylase / adenosine deaminase: DM78_1655.
Step 5: Inosine <=> Hypoxanthine. Inosine + Orthophosphate <=> Hypoxanthine + alpha-D-Ribose 1-phosphate (R01863, EC 2.4.2.1). Catalysed by purine-nucleoside/S-methyl-5'-thioadenosine phosphorylase / adenosine deaminase: DM78_1655.
Step 6: Hypoxanthine => Xanthine. Hypoxanthine + NAD+ + H2O <=> Xanthine + NADH + H+ (R01768, EC 1.17.1.4). Catalysed by xanthine dehydrogenase small subunit: xdhA (DM78_2612); xanthine dehydrogenase large subunit: xdhB (DM78_2611).
Step 7: Xanthine => Urate. Xanthine + NAD+ + H2O <=> Urate + NADH + H+ (R02103, EC 1.17.1.4). Catalysed by xanthine dehydrogenase small subunit: xdhA; xanthine dehydrogenase large subunit: xdhB.

[Reaction sequence 3]
Step 1: IMP => Xanthosine 5'-phosphate. IMP + NAD+ + H2O <=> Xanthosine 5'-phosphate + NADH + H+ (R01130, EC 1.1.1.205). Catalysed by IMP dehydrogenase: guaB (DM78_1840).
Step 2: Xanthosine 5'-phosphate => GMP. ATP + Xanthosine 5'-phosphate + Ammonia <=> AMP + Diphosphate + GMP (R01230, EC 6.3.5.2). Catalysed by GMP synthase (glutamine-hydrolysing): guaA (DM78_1838), DM78_50. Alternatively: ATP + Xanthosine 5'-phosphate + L-Glutamine + H2O <=> AMP + Diphosphate + GMP + L-Glutamate (R01231, EC 6.3.5.2). Catalysed by GMP synthase (glutamine-hydrolysing): guaA, DM78_50.
Step 3: GMP <=> GDP. ATP + GMP <=> ADP + GDP (R00332, EC 2.7.4.8). Catalysed by guanylate kinase: gmk (DM78_976).
Step 4: GDP <=> GTP. ATP + GDP <=> ADP + GTP (R00330, EC 2.7.4.6). Catalysed by nucleoside-diphosphate kinase: DM78_1678.

[Reaction sequence 4]
Step 1: IMP => N6-(1,2-Dicarboxyethyl)-AMP. GTP + IMP + L-Aspartate <=> GDP + Orthophosphate + N6-(1,2-Dicarboxyethyl)-AMP (R01135, EC 6.3.4.4). Catalysed by adenylosuccinate synthase: purA (DM78_1664).
Step 2: N6-(1,2-Dicarboxyethyl)-AMP => AMP. N6-(1,2-Dicarboxyethyl)-AMP <=> Fumarate + AMP (R01083, EC 4.3.2.2). Catalysed by adenylosuccinate lyase: purB.
Step 3: AMP <=> ADP. ATP + AMP <=> 2 ADP (R00127, EC 2.7.4.3). Catalysed by adenylate kinase: adk (DM78_874).
Step 4: ADP <=> ATP. ATP + NDP <=> ADP + Nucleoside triphosphate (R00331, EC 2.7.4.6). Catalysed by nucleoside-diphosphate kinase: DM78_1678.

[Reaction sequence 5]
Step 1: ADP => dADP. dADP + Thioredoxin disulfide + H2O <=> Thioredoxin + ADP (R02017, EC 1.17.4.1). Catalysed by ribonucleoside-diphosphate reductase alpha chain: DM78_4402, DM78_683; ribonucleoside-diphosphate reductase beta chain: DM78_682.
Step 2: dADP <=> dATP. ATP + dADP <=> ADP + dATP (R01137, EC 2.7.4.6). Catalysed by nucleoside-diphosphate kinase: DM78_1678.
Step 3: New starting compound: GDP => dGDP. dGDP + Thioredoxin disulfide + H2O <=> GDP + Thioredoxin (R02019, EC 1.17.4.1). Catalysed by ribonucleoside-diphosphate reductase alpha chain: DM78_4402, DM78_683; ribonucleoside-diphosphate reductase beta chain: DM78_682.
Step 4: dGDP <=> dGTP. ATP + dGDP <=> ADP + dGTP (R01857, EC 2.7.4.6). Catalysed by nucleoside-diphosphate kinase: DM78_1678.
Step 5: New starting compound: CDP => dCDP. dCDP + Thioredoxin disulfide + H2O <=> Thioredoxin + CDP (R02024, EC 1.17.4.1). Catalysed by ribonucleoside-diphosphate reductase alpha chain: DM78_4402, DM78_683; ribonucleoside-diphosphate reductase beta chain: DM78_682.
Step 6: dCDP => dCTP. ATP + dCDP <=> ADP + dCTP (R02326, EC 2.7.4.6). Catalysed by nucleoside-diphosphate kinase: DM78_1678.
Step 7: New starting compound: UDP => dUDP. dUDP + Thioredoxin disulfide + H2O <=> Thioredoxin + UDP (R02018, EC 1.17.4.1). Catalysed by ribonucleoside-diphosphate reductase alpha chain: DM78_4402, DM78_683; ribonucleoside-diphosphate reductase beta chain: DM78_682.
Step 8: dUDP => dUTP. ATP + dUDP <=> ADP + dUTP (R02331, EC 2.7.4.6). Catalysed by nucleoside-diphosphate kinase: DM78_1678.

[Reaction sequence 6]
Step 1: GMP => Guanosine. GMP + H2O <=> Guanosine + Orthophosphate (R01227, EC 3.1.3.5). Catalysed by 5'/3'-nucleotidase: surE.
Step 2: Guanosine <=> Guanine. Guanosine + Orthophosphate <=> Guanine + alpha-D-Ribose 1-phosphate (R02147, EC 2.4.2.1). Catalysed by purine-nucleoside/S-methyl-5'-thioadenosine phosphorylase / adenosine deaminase: DM78_1655.
Step 3: Guanine => Xanthine. Guanine + H2O <=> Xanthine + Ammonia (R01676, EC 3.5.4.3). Catalysed by guanine deaminase: guaD (DM78_1008).
Step 4: Xanthine => Urate. Reaction R02103 (xdhA, xdhB), as in step 7 of reaction sequence 2.

[Reaction sequence 7 (genes listed for only part of it)]
Step 1: Xanthine => Urate. Reaction R02103 (xdhA, xdhB), as in step 7 of reaction sequence 2.
Step 2: Urate => 5-Hydroxyisourate. Reaction R02106 or R09514. No gene is listed for this step.
Step 3: 5-Hydroxyisourate => 5-Hydroxy-2-oxo-4-ureido-2,5-dihydro-1H-imidazole-5-carboxylate. Reaction R06601. No gene is listed for this step.
Step 4: 5-Hydroxy-2-oxo-4-ureido-2,5-dihydro-1H-imidazole-5-carboxylate => (S)-Allantoin. 5-Hydroxy-2-oxo-4-ureido-2,5-dihydro-1H-imidazole-5-carboxylate <=> (S)-Allantoin + CO2 (R06604, EC 4.1.1.97). Catalysed by 2-oxo-4-hydroxy-4-carboxy-5-ureidoimidazoline decarboxylase: uraD (DM78_1825).
Step 5: (S)-Allantoin <=> Allantoate. (S)-Allantoin + H2O <=> Allantoate (R02425, EC 3.5.2.5). Catalysed by allantoinase: DM78_1826.
Step 6: Allantoate <=> Urea. Allantoate + H2O <=> (S)-Ureidoglycolate + Urea (R02422, EC 3.5.3.4). Catalysed by allantoicase: alc (DM78_1824), alc (DM78_635).

[Further reactions]
  D-Ribose 5-phosphate => 5-Phospho-alpha-D-ribose 1-diphosphate. ATP + D-Ribose 5-phosphate <=> AMP + 5-Phospho-alpha-D-ribose 1-diphosphate (R01049, EC 2.7.6.1). Catalysed by ribose-phosphate pyrophosphokinase: prs (DM78_755).
  1-(5'-Phosphoribosyl)-5-amino-4-imidazolecarboxamide <=> 5-Amino-4-imidazolecarboxyamide. 1-(5'-Phosphoribosyl)-5-amino-4-imidazolecarboxamide + Diphosphate <=> 5-Amino-4-imidazolecarboxyamide + 5-Phospho-alpha-D-ribose 1-diphosphate (R04378, EC 2.4.2.7). Catalysed by adenine phosphoribosyltransferase: DM78_775.
  AMP => Adenine. AMP + H2O <=> Adenine + D-Ribose 5-phosphate (R00182, EC 3.2.2.4). Catalysed by AMP nucleosidase: amn (DM78_4732).
  Adenine => Hypoxanthine. Adenine + H2O <=> Hypoxanthine + Ammonia (R01244, EC 3.5.4.2). Catalysed by adenine deaminase: add (DM78_1011).
  Hypoxanthine => IMP. IMP + Diphosphate <=> Hypoxanthine + 5-Phospho-alpha-D-ribose 1-diphosphate (R01132, EC 2.4.2.8). Catalysed by hypoxanthine phosphoribosyltransferase: DM78_688.
  dAMP <=> dADP. ATP + dAMP <=> ADP + dADP (R01547, EC 2.7.4.3). Catalysed by adenylate kinase: adk.
  dAMP <=> Deoxyadenosine. dAMP + H2O <=> Deoxyadenosine + Orthophosphate (R02088, EC 3.1.3.5). Catalysed by 5'/3'-nucleotidase: surE.
  AMP <=> Adenine. AMP + Diphosphate <=> Adenine + 5-Phospho-alpha-D-ribose 1-diphosphate (R00190, EC 2.4.2.7). Catalysed by adenine phosphoribosyltransferase: DM78_775.
  Adenosine <=> AMP. ATP + Adenosine <=> ADP + AMP (R00185, EC 2.7.1.20). Catalysed by adenosine kinase: DM78_678.
  Adenosine <=> Adenine. Adenosine + Orthophosphate <=> Adenine + alpha-D-Ribose 1-phosphate (R01561, EC 2.4.2.1). Catalysed by purine-nucleoside/S-methyl-5'-thioadenosine phosphorylase / adenosine deaminase: DM78_1655.
  Xanthine => Xanthosine 5'-phosphate. Xanthosine 5'-phosphate + Diphosphate <=> Xanthine + 5-Phospho-alpha-D-ribose 1-diphosphate (R02142, EC 2.4.2.8). Catalysed by hypoxanthine phosphoribosyltransferase: DM78_688.
  Xanthosine 5'-phosphate => Xanthosine. Xanthosine 5'-phosphate + H2O <=> Xanthosine + Orthophosphate (R02719, EC 3.1.3.5). Catalysed by 5'/3'-nucleotidase: surE.
  (S)-Allantoin <=> (R)(-)-Allantoin (R03925, EC 5.1.99.3). Catalysed by allantoin racemase: DM78_1827.
  (S)-Ureidoglycolate <=> Urea + Glyoxylate. (S)-Ureidoglycolate <=> Glyoxylate + Urea (R00776, EC 4.3.2.3). Catalysed by ureidoglycolate lyase: DM78_1823, DM78_633.
  Urea => HCO3- + Ammonia. Urea + 2 H2O <=> HCO3- + 2 Ammonia (R13420, EC 3.5.1.5). Catalysed by urease subunit alpha: ureC (DM78_895); urease subunit beta: ureB (DM78_896); urease subunit gamma: ureA (DM78_897).
  Carbamoyl phosphate => HCO3- + Ammonia. ATP + Ammonia + HCO3- <=> ADP + Carbamoyl phosphate + H2O (R00150, EC 2.7.2.2). Catalysed by carbamate kinase: arcC (DM78_1477).
  P1,P4-Bis(5'-adenosyl)tetraphosphate => ADP. P1,P4-Bis(5'-adenosyl)tetraphosphate + H2O <=> 2 ADP (R00125, EC 3.6.1.41). Catalysed by bis(5'-nucleosyl)-tetraphosphatase (symmetrical): apaH (DM78_2570).
  3',5'-Cyclic AMP => AMP. 3',5'-Cyclic AMP + H2O <=> AMP (R00191, EC 3.1.4.53). Catalysed by 3',5'-cyclic-AMP phosphodiesterase: DM78_2301.
  ATP => dATP. ATP + Formate <=> dATP + CO2 + H2O (R11634, EC 1.1.98.6). Catalysed by ribonucleoside-triphosphate reductase (formate): nrdD (DM78_1218).
  Guanine => GMP. GMP + Diphosphate <=> Guanine + 5-Phospho-alpha-D-ribose 1-diphosphate (R01229, EC 2.4.2.8). Catalysed by hypoxanthine phosphoribosyltransferase: DM78_688.
  dGTP => dGMP. dGTP + H2O <=> dGMP + Diphosphate (R01855, EC 3.6.1.-). Catalysed by XTP/dITP diphosphohydrolase: rdgB (DM78_973).
  dGMP <=> Deoxyguanosine. dGMP + H2O <=> Deoxyguanosine + Orthophosphate (R01968, EC 3.1.3.5). Catalysed by 5'/3'-nucleotidase: surE.
  dGMP <=> dGDP. ATP + dGMP <=> ADP + dGDP (R02090, EC 2.7.4.8). Catalysed by guanylate kinase: gmk.
  N6-Succino-2-amino-2'-deoxyadenylate => dZMP. N6-Succino-2-amino-2'-deoxyadenylate <=> dZMP + Fumarate (R12851, EC 4.3.2.2). Catalysed by adenylosuccinate lyase: purB.
  dZMP => dZDP. dZMP + ATP <=> dZDP + ADP (R12852, EC 2.7.4.8). Catalysed by guanylate kinase: gmk.
  dZDP => dZTP. dZDP + ATP <=> dZTP + ADP (R12853, EC 2.7.4.6). Catalysed by nucleoside-diphosphate kinase: DM78_1678.
  dGTP => Deoxyguanosine. dGTP + H2O <=> Deoxyguanosine + Triphosphate (R01856, EC 3.1.5.1). Catalysed by dGTPase: dgt (DM78_120).
  GTP => Guanosine 3'-diphosphate 5'-triphosphate. ATP + GTP <=> AMP + Guanosine 3'-diphosphate 5'-triphosphate (R00429, EC 2.7.6.5). Catalysed by GTP pyrophosphokinase: DM78_2097; GTP diphosphokinase / guanosine-3',5'-bis(diphosphate) 3'-diphosphatase: DM78_978.
  Guanosine 3'-diphosphate 5'-triphosphate <=> Guanosine 3',5'-bis(diphosphate). Guanosine 3'-diphosphate 5'-triphosphate + H2O <=> Guanosine 3',5'-bis(diphosphate) + Orthophosphate (R03409, EC 3.6.1.11, 3.6.1.40). Catalysed by exopolyphosphatase / guanosine-5'-triphosphate,3'-diphosphate pyrophosphatase: DM78_2224.
  Guanosine 3',5'-bis(diphosphate) <=> GDP. Guanosine 3',5'-bis(diphosphate) + H2O <=> GDP + Diphosphate (R00336, EC 3.1.7.2). Catalysed by GTP diphosphokinase / guanosine-3',5'-bis(diphosphate) 3'-diphosphatase: DM78_978.
  GTP => dGTP. GTP + Formate <=> dGTP + CO2 + H2O (R11633, EC 1.1.98.6). Catalysed by ribonucleoside-triphosphate reductase (formate): nrdD.
  IDP <=> ITP. ATP + IDP <=> ADP + ITP (R00722, EC 2.7.4.6). Catalysed by nucleoside-diphosphate kinase: DM78_1678.
  ITP => IMP. ITP + H2O <=> IMP + Diphosphate (R00720, EC 3.6.1.66). Catalysed by XTP/dITP diphosphohydrolase: rdgB.
  ADP-ribose => D-Ribose 5-phosphate. ADP-ribose + H2O <=> AMP + D-Ribose 5-phosphate (R01054, EC 3.6.1.13, 3.6.1.-). Catalysed by ADP-ribose diphosphatase: DM78_2359.
  alpha-D-Ribose 1-phosphate <=> D-Ribose 5-phosphate (R01057, EC 5.4.2.2). Catalysed by phosphomannomutase / phosphoglucomutase: DM78_888.
  XTP => Xanthosine 5'-phosphate. XTP + H2O <=> Xanthosine 5'-phosphate + Diphosphate (R02720, EC 3.6.1.66). Catalysed by XTP/dITP diphosphohydrolase: rdgB.
  dIDP <=> dITP. ATP + dIDP <=> ADP + dITP (R03530, EC 2.7.4.6). Catalysed by nucleoside-diphosphate kinase: DM78_1678.
  dITP => 2'-Deoxyinosine 5'-phosphate. dITP + H2O <=> 2'-Deoxyinosine 5'-phosphate + Diphosphate (R03531, EC 3.6.1.66). Catalysed by XTP/dITP diphosphohydrolase: rdgB.
  2',3'-Cyclic AMP => 3'-AMP. 2',3'-Cyclic AMP + H2O <=> 3'-AMP (R03537, EC 3.1.4.16). Catalysed by 2',3'-cyclic-nucleotide 2'-phosphodiesterase / 3'-nucleotidase: cpdB (DM78_2909).
  3'-AMP => Adenosine. 3'-AMP + H2O <=> Adenosine + Orthophosphate (R01562, EC 3.1.3.6). Catalysed by 2',3'-cyclic-nucleotide 2'-phosphodiesterase / 3'-nucleotidase: cpdB; 5'/3'-nucleotidase: surE.
  2',3'-Cyclic GMP => Guanosine 3'-phosphate. 2',3'-Cyclic GMP + H2O <=> Guanosine 3'-phosphate (R05135, EC 3.1.4.16). Catalysed by 2',3'-cyclic-nucleotide 2'-phosphodiesterase / 3'-nucleotidase: cpdB.
  Guanosine 3'-phosphate => Guanosine. Guanosine 3'-phosphate + H2O <=> Guanosine + Orthophosphate (R02148, EC 3.1.3.6). Catalysed by 2',3'-cyclic-nucleotide 2'-phosphodiesterase / 3'-nucleotidase: cpdB; 5'/3'-nucleotidase: surE.
  Sulfate => Adenylyl sulfate. ATP + Sulfate <=> Diphosphate + Adenylyl sulfate (R00529, EC 2.7.7.4). Catalysed by sulfate adenylyltransferase subunit 1: cysN (DM78_1247); sulfate adenylyltransferase subunit 2: cysD (DM78_1246), cysD (DM78_1930).
  Adenylyl sulfate => 3'-Phosphoadenylyl sulfate. ATP + Adenylyl sulfate <=> ADP + 3'-Phosphoadenylyl sulfate (R00509, EC 2.7.1.25). Catalysed by adenylylsulfate kinase: cysC (DM78_1225), cysC (DM78_1947), cysC (DM78_4453).

The pathway described above: Purine metabolism - Burkholderia mallei 6
KEGG pathway bmae00230
Class: Metabolism > Nucleotide metabolism

[Modules complete in this genome]
  De novo purine biosynthesis, PRPP + glutamine => IMP (M00048)
  Adenine ribonucleotide biosynthesis, IMP => ADP,ATP (M00049)
  Guanine ribonucleotide biosynthesis, IMP => GDP,GTP (M00050)
  Deoxyribonucleotide biosynthesis, ADP/GDP/CDP/UDP => dATP/dGTP/dCTP/dUTP (M00053)
  PRPP biosynthesis, ribose-5P => PRPP (M00005)
  Guanine ribonucleotide degradation, GMP => Urate (M00959)
  Adenine ribonucleotide degradation, AMP => Urate (M00958)
